Lactobacillus rhamnosus DSM 20021 = JCM 1136 = NBRC 3425 (Tjmoutinho/Lactobacillus): Pantothenate and CoA biosynthesis
Organism: Lacticaseibacillus rhamnosus DSM 20021 = JCM 1136 = NBRC 3425
10 reactions and 6 genes.
The model file names no subsystems; reactions are grouped by the subsystem or pathway that their identifiers have in BiGG, VMH, KEGG or MetaCyc, so a group may be only a fragment of its pathway.

1. CoA:apo-[acyl-carrier-protein] pantetheinephosphotransferase, EC 2.7.8.-, 2.7.8.7
   CoA + apo-ACP <=> Adenosine 3-5-bisphosphate + ACP  (cytosol)
   Genes: 1423797_._7_._peg_._967

2. ATP:pantothenate 4'-phosphotransferase, EC 2.7.1.33
   ATP + PAN <=> ADP + H+ + 4-phosphopantothenate  (cytosol)
   Genes: 1423797_._7_._peg_._1928 or 1423797_._7_._peg_._1928

3. (R)-4'-Phosphopantothenate:L-cysteine ligase, EC 6.3.2.5
   CTP + L-Cysteine + 4-phosphopantothenate => PPi + CMP + 2 H+ + (R)-4'-Phosphopantothenoyl-L-cysteine  (cytosol)
   Genes: 1423797_._7_._peg_._127

4. ATP:pantothenate 4'-phosphotransferase, EC 2.7.1.33
   ATP + N-Pantothenoylcysteine <=> ADP + H+ + (R)-4'-Phosphopantothenoyl-L-cysteine  (cytosol)
   Genes: 1423797_._7_._peg_._1928

5. N-[(R)-4'-Phosphopantothenoyl]-L-cysteine carboxy-lyase, EC 4.1.1.36
   H+ + (R)-4'-Phosphopantothenoyl-L-cysteine => CO2 + Phosphopantetheine  (cytosol)
   Genes: 1423797_._7_._peg_._127 and 1423797_._7_._peg_._127

6. ATP:pantetheine-4'-phosphate adenylyltransferase, EC 2.7.7.3
   ATP + Phosphopantetheine <=> PPi + Dephospho-CoA  (cytosol)
   Genes: 1423797_._7_._peg_._2243

7. ATP:dephospho-CoA 3'-phosphotransferase, EC 2.7.1.24
   ATP + Dephospho-CoA => ADP + CoA + H+  (cytosol)
   Genes: 1423797_._7_._peg_._209

8. ATP:pantothenate 4'-phosphotransferase, EC 2.7.1.33, 2.7.1.34
   ATP + Pantetheine <=> ADP + H+ + Phosphopantetheine  (cytosol)
   Genes: 1423797_._7_._peg_._1928

9. (R)-4'-Phosphopantothenate:L-cysteine ligase, EC 6.3.2.5, 6.3.2.51
   ATP + L-Cysteine + 4-phosphopantothenate => PPi + AMP + 2 H+ + (R)-4'-Phosphopantothenoyl-L-cysteine  (cytosol)
   Genes: 1423797_._7_._peg_._127

10. 5,10-Methylenetetrahydrofolate:3-methyl-2-oxobutanoate hydroxymethyltransferase, EC 2.1.2.11
   H2O + 3-Methyl-2-oxobutanoate + 5-10-Methylenetetrahydrofolate <=> Tetrahydrofolate + 2-Dehydropantoate  (cytosol)
   Genes: 1423797_._7_._peg_._260